Generated by homology with MetaCyc database (JunGeng/Microbiota-D3): thiazole biosynthesis II (aerobic bacteria)
Organism: Ligilactobacillus salivarius UCC118
3 reactions and 2 genes.

reaction | equation | compartment | EC | gene rule | PMID
DXS-RXN: 1-deoxy-D-xylulose-5-phosphate synthase;1-deoxy-D-xylulose 5-phosphate synthase;1-deoxyxylulose-5-phosphate synthase | D-glyceraldehyde 3-phosphate + H+ + pyruvate -> CO2 + 1-deoxy-D-xylulose 5-phosphate | system | 2.2.1.7 | YP_535107.1 | -
RXN0-308: cysteine desulfurase;L-cysteine:[protein cysteine] sulfurtransferase | L-cysteine + -Cys- -> L-alanine + C15812 | system | - | YP_535965.1 | -
RXN-12621: cysteine desulfurtrase | Adenylated-ThiS-Proteins + A(H2) + C15812 -> AMP + an oxidized electron carrier + -Cys- + 2 H+ + C-terminal Gly-NH-CH(2)-C(O)SH residue | system | - | YP_535965.1 | -